Pyruvate metabolism in Lactobacillus delbrueckii subsp. delbrueckii DSM 20074 = JCM 1012
Subsystem of Lactobacillus delbrueckii subsp. delbrueckii DSM 20074 = JCM 1012 (Tjmoutinho/Lactobacillus), a genome-scale metabolic model of Lactobacillus delbrueckii subsp. delbrueckii DSM 20074 = JCM 1012. It holds 8 reactions and 14 genes.
The model file names no subsystems; reactions are grouped by the subsystem or pathway that their identifiers have in BiGG, VMH, KEGG or MetaCyc, so a group may be only a fragment of its pathway.

1. (R)-Lactate:ferricytochrome-c 2-oxidoreductase (rxn00146_c), EC 1.1.2.4
   2 Cytochrome c3+ + D-Lactate <-> Pyruvate + 2 H+ + 2 Cytochrome c2+  (cytosol)
   Genes: 1423823_._4_._peg_._1388 or 1423823_._4_._peg_._1653 or 1423823_._4_._peg_._301 or 1423823_._4_._peg_._482

2. Pyruvate:oxygen 2-oxidoreductase (phosphorylating) (rxn00152_c), EC 1.2.3.3
   O2 + Phosphate + Pyruvate + H+ -> CO2 + H2O2 + Acetylphosphate  (cytosol)
   Genes: 1423823_._4_._peg_._1560 or 1423823_._4_._peg_._999

3. diphosphate:acetate phosphotransferase (rxn00230_c), EC 2.7.2.12
   PPi + Acetate <-> Phosphate + Acetylphosphate  (cytosol)
   Genes: 1423823_._4_._peg_._1231

4. ATP:pyruvate,water phosphotransferase (rxn00147_c), EC 2.7.9.2
   H2O + ATP + Pyruvate -> Phosphate + AMP + Phosphoenolpyruvate + 3 H+  (cytosol)
   Genes: 1423823_._4_._peg_._1002 or 1423823_._4_._peg_._1003

5. phosphate:oxaloacetate carboxy-lyase (adding phosphate;phosphoenolpyruvate-forming) (rxn00251_c), EC 4.1.1.31
   Phosphate + Oxaloacetate + H+ <-> H2O + CO2 + Phosphoenolpyruvate  (cytosol)
   Genes: 1423823_._4_._peg_._2026 or 1423823_._4_._peg_._22

6. (R)-Lactate:NAD+ oxidoreductase (rxn00500_c), EC 1.1.1.28
   NAD + D-Lactate <-> NADH + Pyruvate + H+  (cytosol)
   Genes: (1423823_._4_._peg_._1388 or 1423823_._4_._peg_._1653 or 1423823_._4_._peg_._301 or 1423823_._4_._peg_._482) or (1423823_._4_._peg_._1388 or 1423823_._4_._peg_._1653 or 1423823_._4_._peg_._301 or 1423823_._4_._peg_._482)

7. (S)-Lactate:ferricytochrome-c 2-oxidoreductase (rxn00145_c), EC 1.1.2.3
   2 Cytochrome c3+ + L-Lactate <-> Pyruvate + 2 H+ + 2 Cytochrome c2+  (cytosol)
   Genes: 1423823_._4_._peg_._1646 or 1423823_._4_._peg_._1671

8. oxaloacetate carboxy-lyase (pyruvate-forming) (rxn00162_c), EC 1.1.1.38, 1.1.1.40, 4.1.1.112
   Oxaloacetate + H+ -> CO2 + Pyruvate  (cytosol)
   Genes: 1423823_._4_._peg_._468